ABC transporter branched-chain amino acid (TC 3.A.1.4.1) in an organism or community that the file does not name
Subsystem of MEint11576Balanced (celawson87/reverseEcology), a genome-scale metabolic model of an organism or community that the file does not name. It holds 3 reactions and 5 genes.

- ATP [cytoplasm] + H2O [cytoplasm] + L-Valine [extracellular] => ADP [cytoplasm] + H+ [cytoplasm] + Phosphate [cytoplasm] + L-Valine [cytoplasm]. L-Valine-ABC transport (EC 3.6.3.22), encoded by kb|g.236129.CDS.1034 or kb|g.236129.CDS.1030 or kb|g.236129.CDS.1032 or kb|g.236129.CDS.55 or kb|g.236129.CDS.1031.
- ATP [cytoplasm] + H2O [cytoplasm] + L-Isoleucine [extracellular] => ADP [cytoplasm] + H+ [cytoplasm] + Phosphate [cytoplasm] + L-Isoleucine [cytoplasm]. L-Isoleucine-ABC transport (EC 3.6.3.22), encoded by kb|g.236129.CDS.1034 or kb|g.236129.CDS.1030 or kb|g.236129.CDS.1032 or kb|g.236129.CDS.1031 or kb|g.236129.CDS.55.
- ATP [cytoplasm] + H2O [cytoplasm] + L-Leucine [extracellular] => ADP [cytoplasm] + H+ [cytoplasm] + Phosphate [cytoplasm] + L-Leucine [cytoplasm]. L-Leucine-ABC transport (EC 3.6.3.22), encoded by kb|g.236129.CDS.1034 or kb|g.236129.CDS.1030 or kb|g.236129.CDS.1032 or kb|g.236129.CDS.1031 or kb|g.236129.CDS.55.